One subsystem of matlab (sysbiolux/ISB705MetabolicNetworkModeling), a genome-scale metabolic model of Homo sapiens: 90 reactions and 55 genes.

1. 5Alpha-Dihydrotestosterone Sulfotransferase, EC 2.8.2.2
   3'-Phosphoadenylyl Sulfate + 17Beta-Hydroxy-5Alpha-Androstan-3-One → H+ + Adenosine 3,5-Bismonophosphate + 5Alpha-Dihydrotestosterone Sulfate  (cytosol)
   Genes: SULT2A1 or SULT1A3
   Evidence: PMID 1588921, 16399349

2. 11-Beta-Hydroxysteroid Dehydrogenase Type 1, EC 1.1.1.146
   H+ + NADPH + Cortisone ⇌ NADP+ + Cortisol  (endoplasmic reticulum)
   Genes: HSD11B1 or HSD11B1
   Evidence: PMID 11673786, 15466942, 7859916

3. 11-Beta-Hydroxysteroid Dehydrogenase Type 2, EC 1.1.1.27
   H+ + NADH + Cortisone ⇌ NAD+ + Cortisol  (endoplasmic reticulum)
   Genes: HSD11B2
   Evidence: PMID 11673786, 15466942, 7859916

4. Cytochrome P450 11A1, Mitochondrial [Precursor], EC 1.14.15.67
   2 Oxygen + H+ + NADPH + Cholesterol → 2 H2O + NADP+ + 4-Methylpentanal + Pregnenolone  (mitochondrion)
   Genes: CYP11A1
   Evidence: PMID 16232916
   Note: reaction sequence mx steps, grouped into single reaction uses adrenal ferredoxin NJ

5. Steroid 11-Beta-Hydroxylase, EC 1.14.15.4
   11-Deoxycorticosterone + Oxygen + H+ + NADPH → H2O + NADP+ + Corticosterone  (mitochondrion)
   Genes: CYP11B1
   Evidence: PMID 1741400
   Note: Characterization of cyp11b1 activity in transfected cos-7 cells using 11-deoxycorticosterone (DOC) as substrate and corticosterone formation quantifed by HPLC

6. Corticosterone 18-Monooxygenase, EC 1.14.15.5
   Oxygen + H+ + NADPH + Corticosterone → H2O + NADP+ + 18-Hydroxycorticosterone  (mitochondrion)
   Genes: CYP11B2
   Evidence: PMID 2592361, 2256920

7. Corticosterone 18-Monooxygenase, EC 1.14.15.5
   Oxygen + H+ + NADPH + 18-Hydroxycorticosterone → 2 H2O + NADP+ + Aldosterone  (mitochondrion)
   Genes: CYP11B2
   Evidence: PMID 2592361, 2256920

8. Steroid 11-Beta-Hydroxylase, EC 1.14.15.4
   11-Deoxycortisol + Oxygen + H+ + NADPH → H2O + NADP+ + Cortisol  (mitochondrion)
   Genes: CYP11B1
   Evidence: PMID 15755848, 1741400
   Note: both PMID's refer to enzymatic data being characterised in transfected (with human cyp11b1) cos-7 cells for the conversion of  11-deoxycortisol to cortisol

9. Steroid 11-Beta-Hydroxylase, EC 1.14.15.4
   11-Deoxycorticosterone + 2 Oxygen + H+ + NADPH → 2 H2O + NADP+ + Aldosterone  (mitochondrion)
   Genes: CYP11B2
   Evidence: PMID 1741400
   Note: Characterization of cyp11b1 activity in transfected cos-7 cells using 11-deoxycorticosterone (DOC) as substrate and quantifying aldosterone production by HPLC

10. Steryl-Sulfatase, EC 3.1.6.2
   H2O + 3Beta-Hydroxyandrost-5-En-17-One 3-Sulfate → H+ + 3Beta-Hydroxyandrost-5-En-17-One + Sulfate  (endoplasmic reticulum)
   Genes: STS
   Evidence: PMID 2668275, 6957717

11. 3 Beta-Hydroxysteroid Dehydrogenase/Delta 5->4-Isomerase Type I, EC 5.3.3.1
   NAD+ + 3Beta-Hydroxyandrost-5-En-17-One → H+ + NADH + Androst-4-Ene-3,17-Dione  (endoplasmic reticulum)
   Genes: HSD3B2
   Evidence: PMID 12832414
   Note: kinetic studies done with recombinant human cDNA transfected into baculovirus

12. 17-Beta-Hydroxysteroid Dehydrogenase, EC 1.1.1.62
   H+ + NADH + Androst-4-Ene-3,17-Dione → NAD+ + Testosterone  (endoplasmic reticulum)
   Genes: HSD17B2
   Evidence: PMID 8099587
   Note: microsomal NAD as cofactor HSD type 2 recheck/confirm comparmentalization - type 1: cytosol, types 2,3: microsomes NJ

13. Aromatase, EC 1.14.14.1
   2 Oxygen + NADPH + Testosterone → 2 H2O + NADP+ + Estradiol + Formate  (endoplasmic reticulum)
   Genes: CYP19A1 or CYP19A1
   Evidence: PMID 2208160
   Note: human aromatase cDNA transfected cell lines used and kinetic properties described with tritiated androstenedione as substrate

14. Cytochrome P450 1B1, EC 1.14.14.1
   Oxygen + H+ + NADPH + Estradiol → H2O + NADP+ + 4-Hydroxyestradiol  (endoplasmic reticulum)
   Genes: CYP1B1 or CYP3A4
   Evidence: PMID 15579107, 8910454
   Note: _4 hydroxylation of 17 beta estradiol NJ

15. UDP-Glucuronosyltransferase 1-10 Precursor, Microsomal, EC 2.4.1.17
   Estradiol + Uridine-5'-Diphosphate-Glucuronate → 17Beta-Estradiol 3-Glucosiduronic Acid + Uridine Diphosphate  (endoplasmic reticulum)
   Genes: UGT1A10 or UGT1A8
   Evidence: PMID 15117964, 9295054

16. UDP-Glucuronosyltransferase 1-10 Precursor, Microsomal, EC 2.4.1.17
   Bilirubin + Uridine-5'-Diphosphate-Glucuronate ⇌ Mono(Glucosyluronic Acid)Bilirubin + Uridine Diphosphate  (endoplasmic reticulum)
   Genes: UGT1A8
   Evidence: PMID 7945246
   Note: bil is taken up by cell - made reversible (actual measurements of deltaG/reversibility not described in literature currently) NJ. rate of estradiol (alpha and beta) glucuronidation by human bilirubin UGT quantified

17. ESTRr
   Oxygen + H+ + NADPH + Estradiol → H2O + NADP+ + Estriol  (endoplasmic reticulum)

18. UDP-Glucuronosyltransferase 1-10 Precursor, Microsomal, EC 2.4.1.17
   Estriol + Uridine-5'-Diphosphate-Glucuronate → 16-Glucuronide-Estriol + Uridine Diphosphate  (endoplasmic reticulum)
   Genes: UGT2B4 or UGT1A10 or UGT2B28 or UGT1A8
   Evidence: PMID 11300766, 15117964, 8333863, 9295054

19. Cytochrome P450 P450 3A43, EC 1.14.14.1
   Oxygen + H+ + NADPH + Testosterone → H2O + NADP+ + W Hydroxy Testosterone  (endoplasmic reticulum)
   Genes: CYP3A43 or CYP3A43 or CYP3A43
   Evidence: PMID 15579107
   Note: omega hydroxylation of testosterone NJ

20. Cytochrome P450 P450 3A7, EC 1.14.14.1
   Oxygen + H+ + NADPH + Testosterone → 6-Beta-Hydroxy Testosterone + H2O + NADP+  (endoplasmic reticulum)
   Genes: CYP3A7
   Evidence: PMID 15579107, 2722762
   Note: _3 beta hydroxylation of testosterone NJ

21. 3-Oxo-5-Alpha-Steroid 4-Dehydrogenase, EC 1.3.99.5
   H+ + NADPH + Testosterone → 17Beta-Hydroxy-5Alpha-Androstan-3-One + NADP+  (endoplasmic reticulum)
   Genes: SRD5A2 or SRD5A1
   Evidence: PMID 2339109
   Note: there are actually two types, but the difference between them lies in optimal pH function - grouped as one reaction at his point to eliminate redundancy. NADP known to be cofactor NJ. human 5alpha-HSD activity determined in transfected COS cells using C-14 labelled testosterone as substrate

22. UDP-Glucuronosyltransferase 1-10 Precursor, Microsomal, EC 2.4.1.17
   17Beta-Hydroxy-5Alpha-Androstan-3-One + Uridine-5'-Diphosphate-Glucuronate → 5Alpha-Dihydrotestosterone Glucuronide + Uridine Diphosphate  (endoplasmic reticulum)
   Genes: UGT2B28
   Evidence: PMID 11300766

23. UDP-Glucuronosyltransferase 1-10 Precursor, Microsomal, EC 2.4.1.17
   Testosterone + Uridine-5'-Diphosphate-Glucuronate → Uridine Diphosphate + Testosterone 3-Glucosiduronic Acid  (endoplasmic reticulum)
   Genes: UGT1A10 or UGT2B28 or UGT1A8
   Evidence: PMID 11300766, 15117964, 9295054

24. Aromatase, EC 1.14.14.1
   2 Oxygen + NADPH + Androst-4-Ene-3,17-Dione → 2 H2O + NADP+ + Estrone + Formate  (endoplasmic reticulum)
   Genes: CYP19A1 or CYP19A1
   Evidence: PMID 16322257
   Note: Kinetic parameters determined for wild type aromatase and allozymes with tritiated androstenedione as substrate

25. Testicular 17-Beta-Hydroxysteroid Dehydrogenase, EC 1.1.1.62
   H+ + NADPH + Estrone → NADP+ + Estradiol  (endoplasmic reticulum)
   Genes: HSD17B7
   Evidence: PMID 12732193
   Note: Recombinant cDNA from human granulosa cells were purified and used in an enzyme assay, Km and Kcat values quantified

26. 17-Beta-Hydroxysteroid Dehydrogenase, EC 1.1.1.62
   H+ + NADH + Estrone → NAD+ + Estradiol  (endoplasmic reticulum)
   Genes: HSD17B2
   Evidence: PMID 8099587
   Note: microsomal NAD as cofactor HSD type 2 recheck/confirm comparmentalization - type 1: cytosol, types 2,3: microsomes NJ

27. UDP-Glucuronosyltransferase 1-10 Precursor, Microsomal, EC 2.4.1.17
   Estrone + Uridine-5'-Diphosphate-Glucuronate → Estrone 3-Glucosiduronic Acid + Uridine Diphosphate  (endoplasmic reticulum)
   Genes: UGT1A10 or UGT1A8
   Evidence: PMID 15117964, 9295054

28. 17Beta-Estradiol 17-Dehydrogenase, EC 1.1.1.62, 1.1.1.64
   H+ [cytosol] + NADPH [endoplasmic reticulum] + Estrone [endoplasmic reticulum] → NADP+ [endoplasmic reticulum] + Estradiol [endoplasmic reticulum]
   Genes: HSD17B6 or HSD17B2 or HSD17B7P2 or HSD17B1 or HSD17B8 or HSD17B7 or HSD17B12 or HSD17B11 or HSD17B8 or HSD17B8 or HSD17B8 or HSD17B8 or HSD17B8
   Evidence: PMID 19027824

29. 3-Oxo-5-Alpha-Steroid 4-Dehydrogenase, EC 1.3.99.5
   H+ + NADPH + Androst-4-Ene-3,17-Dione → NADP+ + 5Alpha-Androstane-3,17-Dione  (endoplasmic reticulum)
   Genes: SRD5A1 or SRD5A2
   Evidence: PMID 14643063
   Note: see PMID: 14643063 there are actually two types, but the difference between them lies in optimal pH function - grouped as one reaction at his point to eliminate redundancy. NADP known to be cofactor NJ

30. 3 Alpha-Hydroxysteroid Dehydrogenase (Type 3), EC 1.1.1.225
   H+ + NADH + 5Alpha-Androstane-3,17-Dione ⇌ Androsterone + NAD+  (endoplasmic reticulum)
   Genes: AKR1C4
   Evidence: PMID 14643063, 7650035
   Note: Microsomal rxn see PMID: 14643063 substrate specificity still not clear (nad vs nadp) NJ

31. 17-Beta-Hydroxysteroid Dehydrogenase (Type 7), EC 1.1.1.62
   1.5 Oxygen + Androsterone + H+ + NADPH → 2 H2O + NADP+ + 16Alpha-Hydroxydehydroepiandrosterone  (endoplasmic reticulum)
   Genes: HSD17B7
   Evidence: PMID 14643063
   Note: see PMID: 14643063 inferred use of O2 for oxidation - biochemical details have not yet been experimentally elucidated NJ

32. 3 Beta-Hydroxysteroid Dehydrogenase Type 1, EC 1.1.1.62
   H+ + NADH + 16Alpha-Hydroxydehydroepiandrosterone → H2O + NAD+ + 5Alpha-Androstane-3,17-Dione  (endoplasmic reticulum)
   Genes: HSD3B2
   Evidence: PMID 11384872, 14643063
   Note: see PMID: 14643063 specific cofactors/etc have not yet been determined - largely inferred NJ

33. 3 Alpha-Hydroxysteroid Dehydrogenase (Type 3), EC 1.1.1.225
   H+ + NADPH + 5Alpha-Androstane-3,17-Dione ⇌ Androsterone + NADP+  (endoplasmic reticulum)
   Genes: AKR1C4
   Evidence: PMID 14643063, 7650035
   Note: Microsomal rxn see PMID: 14643063 substrate specificity still not clear (nad vs nadp) NJ

34. UDP-Glucuronosyltransferase 1-10 Precursor, Microsomal, EC 2.4.1.17
   Androsterone + Uridine-5'-Diphosphate-Glucuronate → Androsterone 3-Glucosiduronic Acid + Uridine Diphosphate  (endoplasmic reticulum)
   Genes: UGT2B7 or UGT1A10 or UGT2B28 or UGT1A8 or UGT2B17
   Evidence: PMID 11300766, 14643063, 15117964, 9295054

35. 3 Beta-Hydroxysteroid Dehydrogenase Type 1
   H+ + NADPH + 16Alpha-Hydroxydehydroepiandrosterone → H2O + NADP+ + 5Alpha-Androstane-3,17-Dione  (endoplasmic reticulum)
   Genes: HSD3B2
   Evidence: PMID 11384872, 14643063
   Note: see PMID: 14643063 specific cofactors/etc have not yet been determined - largely inferred NJ

36. Testicular 17-Beta-Hydroxysteroid Dehydrogenase, EC 1.1.1.62
   H+ + NADPH + Androst-4-Ene-3,17-Dione → NADP+ + Testosterone  (endoplasmic reticulum)
   Genes: HSD17B3
   Evidence: PMID 12429500
   Note: Human kidney cell line used and Km/Vmax quantified

37. Steryl-Sulfatase, EC 3.1.6.2
   H2O + Cholesterol Sulfate ⇌ H+ + Cholesterol + Sulfate  (endoplasmic reticulum)
   Genes: STS
   Evidence: PMID 10049998, 1606923

38. Steryl-Sulfatase, EC 3.1.6.2
   H2O + Pregnenolone Sulfate ⇌ H+ + Pregnenolone + Sulfate  (endoplasmic reticulum)
   Genes: STS
   Evidence: PMID 10049998, 1606923

39. 3 Beta-Hydroxysteroid Dehydrogenase/Delta 5->4-Isomerase Type I, EC 5.3.3.1
   NAD+ + Pregnenolone → H+ + NADH + Progesterone  (endoplasmic reticulum)
   Genes: HSD3B2
   Evidence: PMID 16023337
   Note: progesterone prduction measured after the incubation of human granulosa cells with pregnenolone

40. Cytochrome P450 17A1, EC 1.14.99.9
   Oxygen + H+ + NADPH + Progesterone → H2O + NADP+ + 17Alpha-Hydroxyprogesterone  (endoplasmic reticulum)
   Genes: CYP17A1
   Evidence: PMID 7893148
   Note: ER inferred from lit ref  - RETURN AND CHECK AFTER DEEPER LIT SEARCH NJ. Kinetic studies conducted with recombinant e.coli transfected with human p450c17 with progesterone used as substrate and 17alpha-hydroxyprogesterone formation quantified

41. Cytochrome P450 17A1, EC 1.14.99.9
   0.5 Oxygen + H+ + NADPH + 17Alpha-Hydroxyprogesterone → Acetaldehyde + H2O + NADP+ + Androst-4-Ene-3,17-Dione  (endoplasmic reticulum)
   Genes: CYP17A1
   Evidence: PMID 12915666
   Note: ER noted in locuslink ref - RETURN AND CHECK AFTER DEEPER LIT SEARCH NJ. Kinetic parameters quantified using microsomal proteins from fetal testicular tissue with tritiated hydroxy-progesterone as substrate

42. Steroid 21-Hydroxylase, EC 1.14.99.10
   Oxygen + H+ + NADPH + 17Alpha-Hydroxyprogesterone → 11-Deoxycortisol + H2O + NADP+  (endoplasmic reticulum)
   Genes: CYP21A2
   Evidence: PMID 16541276, 18381579, 18381580
   Note: aka CYP21B NJ. human cyp21a2 kinetic activity characterised in transfected cos-1 cells with tritiated hydroxy-progesterone and progesterone as substrates

43. Steroid 21-Hydroxylase, EC 1.14.99.10
   Oxygen + H+ + NADPH + Progesterone → 11-Deoxycorticosterone + H2O + NADP+  (endoplasmic reticulum)
   Genes: CYP21A2
   Evidence: PMID 16541276, 18381579, 18381580
   Note: aka CYP21B NJ. human cyp21a2 kinetic activity characterised in transfected cos-1 cells with tritiated hydroxy-progesterone and progesterone as substrates

44. Cytochrome P450 17A1, EC 1.14.99.9
   Oxygen + H+ + NADPH + Pregnenolone → H2O + NADP+ + 17Alpha-Hydroxypregnenolone  (endoplasmic reticulum)
   Genes: CYP17A1
   Evidence: PMID 7893148
   Note: cytosolic by default - RETURN AND CHECK AFTER DEEPER LIT SEARCH NJ. Kinetic studies conducted with recombinant e.coli transfected with human p450c17 with pregnenolone as substrate

45. 3 Beta-Hydroxysteroid Dehydrogenase/Delta 5->4-Isomerase Type I, EC 5.3.3.1
   NAD+ + 17Alpha-Hydroxypregnenolone → H+ + NADH + 17Alpha-Hydroxyprogesterone  (endoplasmic reticulum)
   Genes: HSD3B2
   Evidence: PMID 12205101
   Note: Human 3betaHSD type1 recombinantly expressed in baculovirus, kinetic parameters determined using 17alpha-hydroxypregnenolone as substrate and isomerase activity quantified with dehydroepiandrosterone as substrate

46. Cytochrome P450 17A1, EC 1.14.99.9
   0.5 Oxygen + H+ + NADPH + 17Alpha-Hydroxypregnenolone → Acetaldehyde + H2O + NADP+ + 3Beta-Hydroxyandrost-5-En-17-One  (endoplasmic reticulum)
   Genes: CYP17A1
   Evidence: PMID 12915666, 7893148
   Note: ER noted in locuslink ref - RETURN AND CHECK AFTER DEEPER LIT SEARCH NJ. PMID_12915666 quantifies kinetic parameters using microsomal proteins from fetal testicular tissue with tritiated hydroxy-pregnenolone as substrate

47. Steryl-Sulfatase, EC 3.1.6.2
   H2O + Estrone 3-Sulfate → H+ + Estrone + Sulfate  (endoplasmic reticulum)
   Genes: STS
   Evidence: PMID 2668275, 6957717

48. Testosterone Sulfotransferase, EC 2.8.2.2
   3'-Phosphoadenylyl Sulfate + Testosterone → H+ + Adenosine 3,5-Bismonophosphate + Testosterone Sulfate  (cytosol)
   Genes: SULT2A1 or SULT2A1 or SULT1A3
   Evidence: PMID 1588921, 16399349

49. UDP-Glucuronosyltransferase 1-10 Precursor, Microsomal, EC 2.4.1.17
   Bilirubin + 2 Uridine-5'-Diphosphate-Glucuronate → Bis(Beta-Glucosyluronate)Bilirubin + 2 Uridine Diphosphate  (endoplasmic reticulum)
   Genes: UGT1A10 or UGT1A8 or UGT1A6 or UGT1A5 or UGT1A9 or UGT1A1 or UGT1A3 or UGT1A7 or UGT1A4
   Evidence: PMID 15117964, 9295054

50. UDP-Glucuronosyltransferase 1-10 Precursor, Microsomal, EC 2.4.1.17
   Uridine-5'-Diphosphate-Glucuronate + 3Alpha-Hydroxy-5Beta-Androstan-17-One → 3Alpha-Hydroxy-5Beta-Androstan-17-One 3-Glucosiduronic Acid + Uridine Diphosphate  (endoplasmic reticulum)
   Genes: UGT1A10 or UGT1A8
   Evidence: PMID 15117964, 9295054

51. Steryl-Sulfatase, EC 3.1.6.2
   H2O + 17Alpha-Hydroxypregnenolone Sulfate ⇌ H+ + Sulfate + 17Alpha-Hydroxypregnenolone  (cytosol)
   Genes: STS
   Evidence: PMID 10049998, 1606923

52. 3 Beta-Hydroxysteroid Dehydrogenase/Delta 5->4-Isomerase Type I, EC 5.3.3.1
   NAD+ + 17Alpha-Hydroxypregnenolone → H+ + NADH + 17Alpha-Hydroxyprogesterone  (cytosol)
   Genes: HSD3B1
   Evidence: PMID 12205101
   Note: Human 3betaHSD type1 recombinantly expressed in baculovirus, kinetic parameters determined using 17alpha-hydroxypregnenolone as substrate and isomerase activity quantified with dehydroepiandrosterone as substrate

53. RE1096, EC 2.4.1.17
   Oxygen + NADPH + 17Alpha-Hydroxyprogesterone → H2O + NADP+ + Acetate + Androst-4-Ene-3,17-Dione  (cytosol)
   Evidence: PMID 10049998, 7578007

54. 17Beta-Estradiol 17-Dehydrogenase, EC 1.1.1.62
   NADP+ + Testosterone ⇌ H+ + NADPH + Androst-4-Ene-3,17-Dione  (cytosol)
   Genes: RDH8
   Evidence: PMID 10049998

55. Hydroxylation of Androst-4-Ene-3, 17-Dione, EC 1.14.14.1
   Oxygen + H+ + NADPH + Androst-4-Ene-3,17-Dione → H2O + NADP+ + 19-Hydroxyandrost-4-Ene-3,17-Dione  (cytosol)
   Genes: CYP2D6
   Evidence: PMID 21962087
   Note: smiley solution for gap filling

56. Steroid 21-Monooxygenase, EC 1.14.99.10
   Oxygen + H+ + NADPH + 17Alpha-Hydroxyprogesterone → 11-Deoxycortisol + H2O + NADP+  (cytosol)
   Genes: CYP21A2 or CYP21A2 or CYP21A2
   Evidence: PMID 3487786, 3038528

57. Steroid, Reduced-Adrenal-Ferredoxin:Oxygen Oxidoreductase (11-Hydroxylating), EC 1.14.15.4
   Oxygen + H+ + NADPH + 17Alpha-Hydroxyprogesterone → H2O + NADP+ + 4-Pregnene-11Beta,17Alpha-Diol-3,20-Dione  (cytosol)
   Genes: CYP11B1 or CYP11B2

58. Steroid, Hydrogen-Donor:Oxygen Oxidoreductase (17-Alpha-Hydroxylating), EC 1.14.99.9
   H2O + NADP+ + 4-Pregnene-11Beta,17Alpha-Diol-3,20-Dione → Oxygen + H+ + NADPH + 11Beta-Hydroxyprogesterone  (cytosol)
   Genes: CYP17A1

59. 11Beta-Hydroxyprogesterone, Hydrogen-Donor:Oxygen Oxidoreductase (21-Hydroxylating), EC 1.14.99.10
   Oxygen + H+ + NADPH + 11Beta-Hydroxyprogesterone → H2O + NADP+ + Corticosterone  (cytosol)
   Genes: CYP21A2 or CYP21A2 or CYP21A2

60. RE1134, EC 2.4.1.17
   Oxygen + NADPH + 17Alpha-Hydroxypregnenolone → H2O + NADP+ + Acetate + 3Beta-Hydroxyandrost-5-En-17-One  (cytosol)
   Evidence: PMID 10049998, 7578007

61. Dehydroepiandrosterone Sulfotransferase, EC 2.8.2.2
   3'-Phosphoadenylyl Sulfate + 3Beta-Hydroxyandrost-5-En-17-One → H+ + Adenosine 3,5-Bismonophosphate + 3Beta-Hydroxyandrost-5-En-17-One 3-Sulfate  (cytosol)
   Genes: SULT1E1 or SULT2A1 or SULT1A3
   Evidence: PMID 11535246, 1588921

62. Steryl-Sulfatase, EC 3.1.6.2
   H2O + 3Beta-Hydroxyandrost-5-En-17-One 3-Sulfate → H+ + 3Beta-Hydroxyandrost-5-En-17-One + Sulfate  (cytosol)
   Genes: STS
   Evidence: PMID 2668275, 6957717

63. Steryl-Sulfatase, EC 3.1.6.2
   H2O + Cholesterol Sulfate ⇌ H+ + Cholesterol + Sulfate  (cytosol)
   Genes: STS
   Evidence: PMID 10049998, 1606923

64. Steroid Sulfotransferase, EC 2.8.2.2
   3'-Phosphoadenylyl Sulfate + Cholesterol → H+ + Adenosine 3,5-Bismonophosphate + Cholesterol Sulfate  (cytosol)
   Genes: SULT2B1 or SULT1A3
   Evidence: PMID 12145317, 9799594

65. Steryl-Sulfatase, EC 3.1.6.2
   H2O + Pregnenolone Sulfate ⇌ H+ + Sulfate + Pregnenolone  (cytosol)
   Genes: STS
   Evidence: PMID 10049998, 1606923

66. 3 Beta-Hydroxysteroid Dehydrogenase/Delta 5->4-Isomerase Type I, EC 5.3.3.1
   NAD+ + Pregnenolone → H+ + NADH + Progesterone  (cytosol)
   Genes: HSD3B1
   Evidence: PMID 16023337
   Note: progesterone prduction measured after the incubation of human granulosa cells with pregnenolone

67. Aldo-Keto Reductase Family 1, Member C1 (Chlordecone Reductase, EC 1.1.1.149
   H+ + NADPH + Progesterone → NADP+ + (20S)-20-Hydroxypregn-4-En-3-One  (cytosol)
   Genes: AKR1C1
   Evidence: PMID 8486699

68. Steroid 17Alpha-Monooxygenase, EC 1.14.99.9
   Oxygen + H+ + NADPH + Progesterone → H2O + NADP+ + 17Alpha-Hydroxyprogesterone  (cytosol)
   Genes: CYP17A1
   Evidence: PMID 10406467

69. Progesterone, Reduced Ferredoxin:Oxygen Oxidoreductase (11-Hydroxylating), EC 1.14.15.4
   Oxygen + H+ + NADPH + Progesterone → H2O + NADP+ + 11Beta-Hydroxyprogesterone  (cytosol)
   Genes: CYP11B1 or CYP11B2

70. Transferred to 1.3.1.30 And 1.3.1.22
   NADP+ + 5Alpha-Pregnane-3,20-Dione ⇌ H+ + NADPH + Progesterone  (cytosol)

71. Steroid 21-Monooxygenase, EC 1.14.99.10
   Oxygen + H+ + NADPH + Progesterone → 11-Deoxycorticosterone + H2O + NADP+  (cytosol)
   Genes: CYP21A2 or CYP21A2 or CYP21A2
   Evidence: PMID 3487786, 3038528

72. Steroid Sulfotransferase, EC 2.8.2.2
   3'-Phosphoadenylyl Sulfate + Pregnenolone → H+ + Adenosine 3,5-Bismonophosphate + Pregnenolone Sulfate  (cytosol)
   Genes: SULT2A1 or SULT2B1 or SULT1A3
   Evidence: PMID 12145317, 9799594

73. Formation of 21-Hydroxypregnenolone, EC 1.14.99.10
   Oxygen + H+ + NADPH + Pregnenolone → H2O + NADP+ + 21-Hydroxypregnenolone  (cytosol)
   Genes: CYP21A2
   Evidence: PMID 21962087
   Note: smiley solution for gap filling

74. Pregnenolone, Hydrogen-Donor:Oxygen Oxidoreductase (21-Hydroxylating), EC 1.14.99.10
   Oxygen + H+ + NADPH + Pregnenolone → H2O + NADP+ + 21-Hydroxypregnenolone  (cytosol)
   Genes: CYP21A2 or CYP21A2 or CYP21A2

75. 3Beta-Hydroxy-Delta5-Steroid Dehydrogenase, EC 1.1.1.145, 5.3.3.1
   NAD+ + 21-Hydroxypregnenolone → 11-Deoxycorticosterone + H+ + NADH  (cytosol)
   Genes: HSD3B1 or HSD3B2

76. 3Beta-Hydroxy-Delta5-Steroid Dehydrogenase, EC 1.1.1.145
   NAD+ + Pregnenolone → H+ + NADH + Pregn-5-Ene-3,20-Dione  (cytosol)
   Genes: HSD3B1 or HSD3B2
   Evidence: PMID 2243100, 2770297, 1944309, 12832414

77. Steroid Delta-Isomerase, EC 5.3.3.1
   Pregn-5-Ene-3,20-Dione → Progesterone  (cytosol)
   Genes: HSD3B1 or HSD3B2
   Evidence: PMID 2243100, 2770297, 1944309, 12832414

78. 17Alpha-Hydroxypregnenolone, Hydrogen-Donor:Oxygen Oxidoreductase (21-Hydroxylating), EC 1.14.99.10
   Oxygen + H+ + NADPH + 17Alpha-Hydroxypregnenolone → H2O + NADP+ + 17Alpha,21-Dihydroxypregnenolone  (cytosol)
   Genes: CYP21A2 or CYP21A2 or CYP21A2

79. 3Beta-Hydroxy-Delta5-Steroid Dehydrogenase, EC 1.1.1.145, 5.3.3.1
   NAD+ + 17Alpha,21-Dihydroxypregnenolone → 11-Deoxycortisol + H+ + NADH  (cytosol)
   Genes: HSD3B1 or HSD3B2

80. ESTR2r, EC 6.2.1.2
   H+ + NADH + 16Alpha-Hydroxyestrone → NAD+ + Estriol  (endoplasmic reticulum)

81. HMR 1927, EC 1.14.13.-
   Oxygen + H+ + NADPH + Cholesterol → H2O + NADP+ + Cholest-5-En-3Beta,22R-Diol  (mitochondrion)
   Genes: COQ6 or CYP2E1 or CYP4V2
   Evidence: PMID 9578606, 3024157

82. 22Beta-Hydroxycholesterol:Oxygen Oxidoreductase (Side-Chain-Cleaving), EC 1.14.15.16
   Oxygen + H+ + NADPH + Cholest-5-En-3Beta,22R-Diol → H2O + NADP+ + Cholest-5-En-3Beta,20R,22R-Triol  (mitochondrion)
   Genes: CYP11A1
   Evidence: PMID 3024157, 9578606

83. 20Alpha, 22Beta-Dihydroxycholesterol, Ferredoxin:Oxygen Oxidoreductase (Side-Chain-Cleaving), EC 1.14.15.16
   Oxygen + H+ + NADPH + Cholest-5-En-3Beta,20R,22R-Triol → 2 H2O + NADP+ + 4-Methylpentanal + Pregnenolone  (mitochondrion)
   Genes: CYP11A1
   Evidence: PMID 9578606, 3024157

84. 21-Deoxycortisol, Hydrogen-Donor:Oxygen Oxidoreductase (21-Hydroxylating), EC 1.14.99.10
   H2O + NADP+ + Cortisol → Oxygen + H+ + NADPH + 4-Pregnene-11Beta,17Alpha-Diol-3,20-Dione  (cytosol)
   Genes: CYP21A2 or CYP21A2 or CYP21A2

85. 11Beta-Hydroxysteroid Dehydrogenase, EC 1.1.1.146
   NADP+ + Cortisol → H+ + NADPH + Cortisone  (cytosol)
   Genes: HSD11B1
   Evidence: PMID 1885595

86. 3Alpha, 7Alpha, 12Alpha-Trihydroxy-5Beta-Cholest-24-Enoyl Coenzyme A Hydratase, EC 4.2.1.107
   H2O + 3Alpha,7Alpha,12Alpha-Trihydroxy-5Beta-Cholest-24-Enoyl Coenzyme A → (24R,25R)-3Alpha,7Alpha,12Alpha,24-Tetrahydroxy-5Beta-Cholestan-26-Oyl Coenzyme A  (mitochondrion)
   Genes: HSD17B4
   Evidence: PMID 10709654

87. 3-Hydroxyacyl Coenzyme A Dehydrogenase, EC 1.1.1.35, 1.1.1.211
   NAD+ + (24R,25R)-3Alpha,7Alpha,12Alpha,24-Tetrahydroxy-5Beta-Cholestan-26-Oyl Coenzyme A ⇌ H+ + NADH + 3A,7A,12A-Trihydroxy-5B-24-Oxocholestanoyl Coenzyme A  (mitochondrion)
   Genes: HSD17B10 or HADHA or HADH
   Evidence: PMID 10709654

88. Estrogen Sulfotransferase, EC 2.8.2.4
   3'-Phosphoadenylyl Sulfate + Estrone → H+ + Adenosine 3,5-Bismonophosphate + Estrone 3-Sulfate  (cytosol)
   Genes: SULT1E1 or SULT1A1 or SULT1A1 or SULT1A1 or SULT1A1 or SULT1A1 or SULT1A3
   Evidence: PMID 11535246, 8185618

89. Steryl-Sulfatase, EC 3.1.6.2
   H2O + Estrone 3-Sulfate → H+ + Estrone + Sulfate  (cytosol)
   Genes: STS
   Evidence: PMID 2668275, 6957717

90. Testicular 17-Beta-Hydroxysteroid Dehydrogenase, EC 1.1.1.62
   H+ + NADPH + Estrone ⇌ NADP+ + Estradiol  (cytosol)
   Genes: HSD17B1 or HSD17B8
   Evidence: PMID 12943747
   Note: direct enzymatic rates quantified in human brain tissue

Genes: SULT2A1, SULT1A3, AKR1C1, SULT2B1, SULT1E1, SULT1A1, HSD11B1, HSD11B2, HSD17B1, HSD17B8, HSD17B2, HSD17B7, AKR1C4, HSD3B1, HSD3B2, CYP11A1, CYP11B1, CYP11B2, CYP17A1, CYP19A1, CYP1B1, CYP3A4, CYP21A2, CYP3A43, CYP3A7, SRD5A1, SRD5A2, STS, UGT1A8, UGT1A10, UGT1A6, UGT1A5, UGT1A9, UGT1A1, UGT1A3, UGT1A7, UGT1A4, UGT2B7, UGT2B28, UGT2B17, UGT2B4, RDH8, HSD17B3, CYP2D6, HSD17B10, HADHA, HADH, COQ6, CYP2E1, CYP4V2, HSD17B6, HSD17B7P2, HSD17B12, HSD17B11, HSD17B4

Subsystem: Steroid metabolism